D-Alanine metabolism in Chlamydophila psittaci (strain ATCC VR-125 / 6BC)
Subsystem of Path2Models BMID000000142074, a genome-scale metabolic model of Chlamydophila psittaci (strain ATCC VR-125 / 6BC). It holds 1 reaction and 1 gene.
The model assigns no subsystems; reactions are grouped by the KEGG pathway of their KEGG reaction, so a group may be only a fragment of its pathway. Arrows are two-way because the pipeline did not curate directions.

- H(+) + D-alanyl-D-alanine + ADP + phosphate <-> 2 D-alanine zwitterion + ATP in the intracellular. D-alanine:D-alanine ligase (ADP-forming) (EC 6.3.2.4), encoded by MetaCyc_GC1A_1002_MONOMER. KEGG R01150.